Organism: Neisseria mucosa ATCC 25996
Category: Metabolite Pathway / Metabolic
Propagated by homology from SMP0000853

## Description
The biosynthesis of glutathione starts with the introduction of L-glutamic acid through either a glutamate:sodium symporter, glutamate / aspartate : H+ symporter GltP or a glutamate / aspartate ABC transporter. Once in the cytoplasm, L-glutamice acid reacts with L-cysteine through an ATP glutamate-cysteine ligase resulting in gamma-glutamylcysteine. This compound reacts which Glycine through an ATP driven glutathione synthetase thus catabolizing Glutathione. This compound is metabolized through a spontaneous reaction with an oxidized glutaredoxin resulting in a reduced glutaredoxin and an oxidized glutathione. This compound is reduced by a NADPH glutathione reductase resulting in a glutathione. Glutathione can then be degraded into various different glutathione containing compounds by reacting with a napthalene or Bromobenzene-2,3-oxide through a glutathione S-transferase.

Pathway: Glutathione Metabolism (SMP0438374)